Fischerella-sp-NIES-3754 (paromita98/RECONSTRUCTION-OF-GENOME-SCALE-METABOLIC-MODEL): hypoglycin biosynthesis
Organism: an organism or community that the file does not name
14 reactions and 2 genes.

1. L-serine ammonia-lyase, EC 4.3.1.19, 4.2.1.16
   L-Serine → Pyruvate + NH3  (cytosol)

2. glutathione gamma-glutamylaminopeptidase, EC 3.4.19.13
   H2O + GSH → L-Glutamate + Cys-Gly  (cytosol)
   Genes: NZ_AP017305_1_1025985_1024255

3. leukotriene-C4 hydrolase, EC 2.3.2.2
   H2O + Leukotriene C4 ⇌ L-Glutamate + LTD4  (cytosol)
   Genes: NZ_AP017305_1_1025985_1024255

4. (5-Glutamyl)-peptide:amino-acid 5-glutamyltransferase, EC 2.3.2.2
   L-Glutamate + L-3-Cyanoalanine ⇌ H2O + gamma-Glutamyl-beta-cyanoalanine  (cytosol)
   Genes: NZ_AP017305_1_1025985_1024255

5. gamma-glutamyltranspeptidase family protein, EC 2.3.2.2
   H+ + L-Glutamate + L-3-Cyanoalanine → H2O + CO2 + gamma-Glutamyl-3-aminopropiononitrile  (cytosol)
   Genes: NZ_AP017305_1_1025985_1024255

6. gamma-Glutamyl-beta-aminopropiononitrile amidohydrolase, EC 2.3.2.2
   L-Glutamate + 3-Aminopropiononitrile ⇌ H2O + gamma-Glutamyl-3-aminopropiononitrile  (cytosol)
   Genes: NZ_AP017305_1_1025985_1024255

7. (5-Glutamyl)-peptide:amino-acid 5-glutamyltransferase, EC 2.3.2.2
   Leukotriene C4 + Amino acid ⇌ LTD4 + 5-L-Glutamyl amino acid  (cytosol)
   Genes: NZ_AP017305_1_1025985_1024255

8. (5-L-glutamyl)-peptide:amino-acid 5-glutamyltransferase, EC 2.3.2.2
   H+ + (5-L-Glutamyl)-peptide + Amino acid ⇌ Peptide + 5-L-Glutamyl amino acid  (cytosol)
   Genes: NZ_AP017305_1_1025985_1024255

9. (5-L-glutamyl)-peptide:taurine 5-glutamyltransferase, EC 2.3.2.2
   H+ + Taurine + (5-L-Glutamyl)-peptide ⇌ 5-Glutamyl-taurine + Peptide  (cytosol)
   Genes: NZ_AP017305_1_1025985_1024255

10. (5-L-glutamyl)-peptide:Se-Methylselenocysteine 5-glutamyltransferase, EC 2.3.2.2
   H+ + (5-L-Glutamyl)-peptide + Se-Methylselenocysteine ⇌ Peptide + 5-L-Glutamyl-Se-methylselenocysteine  (cytosol)
   Genes: NZ_AP017305_1_1025985_1024255

11. glutathione:L-amino-acid 5-glutamyltransferase, EC 2.3.2.2
   GSH + L-Amino acid ⇌ Cys-Gly + (5-L-Glutamyl)-L-amino acid  (cytosol)
   Genes: NZ_AP017305_1_1025985_1024255

12. L-threonine ammonia-lyase (2-oxobutanoate-forming), EC 4.3.1.19, 4.2.1.16
   L-Threonine → NH3 + 2-Oxobutyrate  (cytosol)
   Genes: NZ_AP017305_1_5523212_5524708

13. gamma-glutamyltranspeptidase family protein, EC 2.3.2.2
   H2O + R-S-Glutathione → L-Glutamate + R-S-Alanylglycine  (cytosol)
   Genes: NZ_AP017305_1_1025985_1024255

14. (5-Glutamyl)-peptide:amino-acid 5-glutamyltransferase, EC 2.3.2.2
   H2O + H+ + R-S-Glutathione → L-Glutamate + R-S-Cysteinylglycine  (cytosol)
   Genes: NZ_AP017305_1_1025985_1024255